# beta-Alanine metabolism - Burkholderia mallei ATCC 23344
KEGG pathway bma00410
Organism: Burkholderia mallei ATCC 23344 (Prokaryotes > Bacteria > Betaproteobacteria > Burkholderia)
The steps and any description are KEGG's general ones. This genome's genes are matched to them by orthology.
Class: Metabolism > Metabolism of other amino acids

Reactions:
  Propenoyl-CoA <=> 3-Hydroxypropionyl-CoA. 3-Hydroxypropionyl-CoA <=> Propenoyl-CoA + H2O (R03045, EC 4.2.1.17). Catalysed by enoyl-CoA hydratase: BMAA0544.
  3-Oxopropanoate => Acetyl-CoA. 3-Oxopropanoate + CoA + NAD+ <=> Acetyl-CoA + CO2 + NADH + H+ (R00705, EC 1.2.1.18, 1.2.1.27). Catalysed by malonate-semialdehyde dehydrogenase (acetylating) / methylmalonate-semialdehyde dehydrogenase: mmsA-1 (BMA2931), mmsA-2 (BMAA1379).
  3-Oxopropanoate => Acetyl-CoA. 3-Oxopropanoate + CoA + NADP+ <=> Acetyl-CoA + CO2 + NADPH + H+ (R00706, EC 1.2.1.18). Catalysed by malonate-semialdehyde dehydrogenase (acetylating) / methylmalonate-semialdehyde dehydrogenase: mmsA-1, mmsA-2.
  3-Oxopropanoate <=> beta-Alanine. L-Alanine + 3-Oxopropanoate <=> Pyruvate + beta-Alanine (R00907, EC 2.6.1.18). Catalysed by beta-alanine--pyruvate transaminase: BMA2175, BMAA1380.
  beta-Alanine <=> 3-Oxopropanoate. beta-Alanine + 2-Oxoglutarate <=> 3-Oxopropanoate + L-Glutamate (R00908, EC 2.6.1.19). Catalysed by 4-aminobutyrate aminotransferase: gabT (BMAA1480).
  beta-Alanine => Pantothenate. ATP + (R)-Pantoate + beta-Alanine <=> AMP + Diphosphate + Pantothenate (R02473, EC 6.3.2.1). Catalysed by pantoate--beta-alanine ligase: panC (BMA0701).
  L-Aspartate => beta-Alanine. L-Aspartate <=> beta-Alanine + CO2 (R00489, EC 4.1.1.11). Catalysed by aspartate 1-decarboxylase: panD (BMA0700).
  3-Ureidopropionate <=> beta-Alanine. 3-Ureidopropionate + H2O <=> beta-Alanine + CO2 + Ammonia (R00905, EC 3.5.1.6). Catalysed by beta-ureidopropionase / N-carbamoyl-L-amino-acid hydrolase: amaB-1 (BMA2217).
  3-Aminopropanal => beta-Alanine. 3-Aminopropanal + NAD+ + H2O <=> beta-Alanine + NADH + H+ (R00904, EC 1.2.1.3). Catalysed by aldehyde dehydrogenase (NAD+): BMA0735, aldA (BMA1306).
  4-Aminobutyraldehyde => 4-Aminobutanoate. 4-Aminobutyraldehyde + NAD+ + H2O <=> 4-Aminobutanoate + NADH + H+ (R02549, EC 1.2.1.19, 1.2.1.3). Catalysed by aldehyde dehydrogenase (NAD+): BMA0735, aldA; aminobutyraldehyde dehydrogenase: BMAA1451.
